One subsystem of AGORA2 Staphylococcus epidermidis NIHLM015, a genome-scale metabolic model of Staphylococcus epidermidis NIHLM015, version 2.01: 24 reactions and 31 genes.

reaction | equation | compartment | EC | gene rule | PMID
Deoxyribokinase | ATP + 2-deoxy-D-ribose => 2-deoxy-D-ribose 5-phosphate(2-) + ADP + H+ | cytosol | 2.7.1.15 | HMPREF9978_RS02545 or WP_002447104.1 | -
2-Deoxy-D-ribose-5-phosphate acetaldehyde-lyase | 2-deoxy-D-ribose 5-phosphate(2-) <=> Acetaldehyde + Glyceraldehyde 3-phosphate | cytosol | 4.1.2.4 | HMPREF9978_RS04445 or hxlA [WP_001832167.1] | -
Transaldolase | Glyceraldehyde 3-phosphate + Sedoheptulose 7-phosphate <=> D-Erythrose 4-phosphate + D-Fructose 6-phosphate | cytosol | 2.2.1.2 | 979216.3.1148_41.peg | -
Sedoheptulose 1,7-bisphosphate D-glyceraldehyde-3-phosphate-lyase | Sedoheptulose 1,7-bisphosphate <=> Dihydroxyacetone phosphate + D-Erythrose 4-phosphate | cytosol | 4.1.2.13 | HMPREF9978_RS04510 or HMPREF9978_RS02235 | -
Transketolase | D-Erythrose 4-phosphate + D-xylulose 5-phosphate(2-) <=> D-Fructose 6-phosphate + Glyceraldehyde 3-phosphate | cytosol | 2.2.1.1 | 979216.3.745_42.peg | -
Transketolase | alpha-D-Ribose 5-phosphate + D-xylulose 5-phosphate(2-) <=> Glyceraldehyde 3-phosphate + Sedoheptulose 7-phosphate | cytosol | 2.2.1.1 | 979216.3.745_42.peg | -
ATPSedoheptulose 7-phosphate 1-phosphotransferase | ATP + Sedoheptulose 7-phosphate => ADP + H+ + Sedoheptulose 1,7-bisphosphate | cytosol | 2.7.1.11 | (HMPREF9978_RS06210 or WP_002446661.1) or (HMPREF9978_RS11245 or WP_002456016.1 or HMPREF9978_RS11250) | -
2-Deoxy-D-Ribose 1-Phosphate 1, 5-Phosphomutase Ec:5.4.2.7 | 2-Deoxy-D-ribose 1-phosphate <=> 2-deoxy-D-ribose 5-phosphate(2-) | cytosol | 5.4.2.7 | HMPREF9978_RS04455 or WP_002496991.1 | -
beta-D-Glucose-6-phosphateNADP+ 1-oxoreductase | beta-D-glucose 6-phosphate + NADP+ <=> 6-phospho-D-glucono-1,5-lactone + H+ + NADPH | cytosol | 1.1.1.49 | 979216.3.897_46.peg | -
6-Phosphogluconolactonase | 6-phospho-D-glucono-1,5-lactone + H2O => 6-Phospho-D-gluconate + H+ | cytosol | 3.1.1.31 | 979216.3.1300_32.peg | -
Phosphogluconate Dehydrogenase | 6-Phospho-D-gluconate + NADP+ => CO2 + NADPH + D-ribulose 5-phosphate(2-) | cytosol | 1.1.1.351, 1.1.1.44 | 979216.3.900_18.peg | -
Ribulose 5-Phosphate 3-Epimerase | D-ribulose 5-phosphate(2-) <=> D-xylulose 5-phosphate(2-) | cytosol | 5.1.3.1 | HMPREF9978_RS08425 or WP_002446262.1 | -
Ribose-5-Phosphate Isomerase | alpha-D-Ribose 5-phosphate <=> D-ribulose 5-phosphate(2-) | cytosol | 5.3.1.6 | 979216.3.1624_39.peg | -
glucose 6-phosphate dehydrogenase | D-Glucose 6-phosphate + NADP+ => 6-phospho-D-glucono-1,5-lactone + H+ + NADPH | cytosol | - | 979216.3.897_46.peg | -
gluconokinase | ATP + D-gluconate => 6-Phospho-D-gluconate + ADP + H+ | cytosol | 2.7.1.12 | HMPREF9978_RS02725 or HMPREF9978_RS02725 | -
beta-D-Glucose:NAD+ 1-oxoreductase | beta D-glucose + NAD+ <=> Gluconolactone + H+ + NADH | cytosol | 1.1.1.47 | 979216.3.1546_16.peg | -
beta-D-Glucose:NADP+ 1-oxoreductase | beta D-glucose + NADP+ <=> Gluconolactone + H+ + NADPH | cytosol | 1.1.1.47 | 979216.3.1546_16.peg | -
Phosphopentomutase | alpha-D-Ribose 1-phosphate <=> alpha-D-Ribose 5-phosphate | cytosol | 5.4.2.-, 5.4.2.2, 5.4.2.7 | HMPREF9978_RS04455 or WP_002496991.1 | -
Phosphoribosylpyrophosphate Synthetase | ATP + alpha-D-Ribose 5-phosphate <=> AMP + H+ + 5-Phospho-alpha-D-ribose 1-diphosphate | cytosol | 2.7.6.1 | EQW00_RS11410 [WP_001832233.1] or HMPREF9978_RS04185 | -
Ribokinase | ATP + D-ribose => ADP + H+ + alpha-D-Ribose 5-phosphate | cytosol | 2.7.1.15 | HMPREF9978_RS02545 or WP_002447104.1 | -
D-Ribulokinase | ATP + D-ribulose => ADP + H+ + D-ribulose 5-phosphate(2-) | cytosol | 2.7.1.47 | (WP_002491043.1 or HMPREF9978_RS03295) or (WP_002486939.1 or HMPREF9978_RS04665) | -
L-ribulokinase (L-ribulose) | ATP + L-Ribulose => ADP + H+ + L-Ribulose 5-phosphate | cytosol | 2.7.1.16 | HMPREF9978_RS03295 or WP_002491043.1 | -
Xylitol Dehydrogenase (D-Xyulose-Forming) | NAD+ + xylitol <=> H+ + NADH + D-xylulose | cytosol | 1.1.1.9 | HMPREF9978_RS11275 | -
Xylulokinase | ATP + D-xylulose => ADP + H+ + D-xylulose 5-phosphate(2-) | cytosol | 2.7.1.17 | HMPREF9978_RS02550 | -

Genes: HMPREF9978_RS02545, WP_002447104.1, HMPREF9978_RS04445, hxlA, HMPREF9978_RS04510, HMPREF9978_RS02235, 979216.3.897_46.peg, 979216.3.900_18.peg, HMPREF9978_RS02725, 979216.3.1546_16.peg, HMPREF9978_RS06210, WP_002446661.1, HMPREF9978_RS11245, WP_002456016.1, HMPREF9978_RS11250, 979216.3.1300_32.peg, HMPREF9978_RS04455, WP_002496991.1, EQW00_RS11410, HMPREF9978_RS04185, WP_002491043.1, HMPREF9978_RS03295, WP_002486939.1, HMPREF9978_RS04665, HMPREF9978_RS08425, WP_002446262.1, 979216.3.1624_39.peg, 979216.3.1148_41.peg, 979216.3.745_42.peg, HMPREF9978_RS02550, HMPREF9978_RS11275

Subsystem: Pentose phosphate pathway